Eco_iAF1260 (opencobra/cobratoolbox): Exchange
Organism: Escherichia coli str. K-12 substr. MG1655
305 reactions.

- 0.000223 10_Formyltetrahydrofolate [cytosol] + 0.000223 2 Octaprenyl 6 hydroxyphenol [cytosol] + 0.5137 L_Alanine [cytosol] + 0.000223 S Adenosyl L methionine [cytosol] + 0.2958 L_Arginine [cytosol] + 0.2411 L_Asparagine [cytosol] + 0.2411 L_Aspartate [cytosol] + 59.984 ATP [cytosol] + 0.004737 Calcium [cytosol] + 0.004737 Chloride [cytosol] + 0.000576 Coenzyme_A [cytosol] + 0.003158 Co2 [cytosol] + 0.1335 CTP [cytosol] + 0.003158 Cu2 [cytosol] + 0.09158 L_Cysteine [cytosol] + 0.02617 dATP [cytosol] + 0.02702 dCTP [cytosol] + 0.02702 dGTP [cytosol] + 0.02617 dTTP [cytosol] + 0.000223 Flavin adenine dinucleotide oxidized [cytosol] + 0.007106 Fe2 [cytosol] + 0.007106 Fe3 [cytosol] + 0.2632 L_Glutamine [cytosol] + 0.2632 L_Glutamate [cytosol] + 0.6126 Glycine [cytosol] + 0.2151 GTP [cytosol] + 54.462 H2O [cytosol] + 0.09474 L_Histidine [cytosol] + 0.2905 L_Isoleucine [cytosol] + 0.1776 potassium [cytosol] + 0.01945 KDO 2 lipid IV A [extracellular space] + 0.4505 L_Leucine [cytosol] + 0.3432 L_Lysine [cytosol] + 0.1537 L_Methionine [cytosol] + 0.007895 magnesium [cytosol] + 0.000223 5 10 Methylenetetrahydrofolate [cytosol] + 0.003158 Mn2 [cytosol] + 0.003158 Molybdate [cytosol] + 0.01389 two disacharide linked murein units pentapeptide crosslinked tetrapeptide A2pm D ala middle of chain [periplasm] + 0.001831 Nicotinamide adenine dinucleotide [cytosol] + 0.000447 Nicotinamide adenine dinucleotide phosphate [cytosol] + 0.011843 Ammonium [cytosol] + 0.02233 phosphatidylethanolamine dihexadecanoyl n C160 [cytosol] + 0.04148 phosphatidylethanolamine dihexadecanoyl n C160 [periplasm] + 0.02632 phosphatidylethanolamine dihexadec 9enoyl n C161 [cytosol] + 0.04889 phosphatidylethanolamine dihexadec 9enoyl n C161 [periplasm] + 0.1759 L_Phenylalanine [cytosol] + 0.000223 Protoheme [cytosol] + 0.2211 L_Proline [cytosol] + 0.000223 Pyridoxal 5 phosphate [cytosol] + 0.000223 Riboflavin [cytosol] + 0.2158 L_Serine [cytosol] + 0.000223 Siroheme [cytosol] + 0.003948 Sulfate [cytosol] + 0.000223 5 6 7 8 Tetrahydrofolate [cytosol] + 0.000223 Thiamine_diphosphate [cytosol] + 0.2537 L_Threonine [cytosol] + 0.05684 L_Tryptophan [cytosol] + 0.1379 L_Tyrosine [cytosol] + 5.5e-05 Undecaprenyl_diphosphate [cytosol] + 0.1441 UTP [cytosol] + 0.4232 L_Valine [cytosol] + 0.003158 Zinc [cytosol] => 59.81 ADP [cytosol] + 59.81 H [cytosol] + 59.806 Phosphate [cytosol] + 0.7739 Diphosphate [cytosol]. E coli biomass objective function iAF1260 core with 5981 GAM estimate, no gene assigned.
Boundary reactions, cytosol, leaves the system: 4 Hydroxy benzyl alcohol; 5 deoxyribose; Aminoacetaldehyde; 4 hydroxy 5 methyl 3 2H furanone; Oxamate.
Boundary reactions, extracellular space, leaves the system: R Propane 1 2 diol; S Propane 1 2 diol; 1 4 alpha D glucan; 1 5 Diaminopentane; 2 3 Cyclic AMP; 2 3 Cyclic CMP; 2 3 Cyclic GMP; 2 3 Cyclic UMP; 2 3 diaminopropionate; meso 2 6 Diaminoheptanedioate; 2 Dehydro 3 deoxy D gluconate; 3 4 Dihydroxyphenylacetaldehyde; 3 AMP; 3 cmp; 3 GMP; 3 hydroxycinnamic acid; 3 3 hydroxy phenyl propionate; 3 UMP; 4_Aminobutanoate; 4_Hydroxyphenylacetaldehyde; 5 Dehydro D gluconate; L alanine D glutamate meso 2 6 diaminoheptanedioate D alanine; L alanine D glutamate meso 2 6 diaminoheptanedioate; Acetate; Acetoacetate; Acetaldehyde; N Acetyl D galactosamine 1 phosphate; N Acetyl D galactosamine; N Acetyl D glucosamine 1 phosphate; N Acetyl D glucosamine; N Acetyl D mannosamine; N_Acetylmuramate; N_Acetylneuraminate; 4 Amino 4 deoxy L arabinose modified core oligosaccharide lipid A; O Acetyl L serine; Adenine; Adenosine; Adenosylcobalamin; silver; Agmatine; 2_Oxoglutarate; beta_Alanine; D_Alanine; L_Alanine; D Alanyl D alanine; D_Allose; Allantoin; AMP; N Acetyl D glucosamine anhydrous N Acetylmuramic acid; L_Arabinose; aerobactin minus Fe3; Aerobactin; L_Arginine; L_Ascorbate; L_Asparagine; arsenite; L_Aspartate; Butyrate n C40; butanesulfonate; Cobinamide; Cadmium; Cys_Gly; Choline; Citrate; CMP; core oligosaccharide lipid A; coprogen; coprogen unloaded no Fe III; L_Carnitine; Cytosine; Cu; Hydrogen_cyanide; Cyanate; D_Cysteine; L_Cysteine; Cytidine; Deoxyadenosine; dAMP; Decanoate n C100; dCMP; Deoxycytidine; Dodecanoate n C120; dGMP; Deoxyguanosine; Dihydroxyacetone; dIMP; Deoxyinosine; Dimethyl_sulfide; Dimethyl_sulfoxide; Dopamine; dTMP; dUMP; Deoxyuridine; enterobacterial common antigen x4 core oligosaccharide lipid A; phosphoethanolamine KDO 2 lipid A; Enterochelin; Ethanolamine; ethanesulfonate; Ethanol; D Fructose 6 phosphate; Formaldehyde; Fe III dicitrate; ferric 2 3 dihydroxybenzoylserine; Fe III hydroxamate; Fe III hydoxamate unloaded; Ferrichrome; Ferrichrome minus Fe III; Fe_enterobactin; ferroxamine; ferroxamine minus Fe 3; Formate; D_Fructose; fructoselysine; D_Fructuronate; L_Fucose; Fumarate; D Glucose 1 phosphate; sn Glycero 3 phosphocholine; sn Glycero 3 phosphoethanolamine; Glycerophosphoglycerol; sn Glycero 3 phospho 1 inositol; Glycerophosphoserine; D Glucose 6 phosphate; alpha D Galactose 1 phosphate; beta D Galactose; D_Galactose; D_Galactarate; D_Galactonate; L_Galactonate; Galactitol; D_Galacturonate; D Glucosamine 6 phosphate; D_Glucosamine; gamma_butyrobetaine; GDP; D_Gluconate; D_Glucarate; D Glucuronate 1 phosphate; D_Glucuronate; L_Glutamine; L_Glutamate; Glycine; D_Glyceraldehyde; Glycine_betaine; Glycerol 2 phosphate; Glycerol 3 phosphate; R Glycerate; Glycerol; Glycolate; GMP.
Boundary reactions, extracellular space, leaves the system: Guanosine; Oxidized_glutathione; Reduced_glutathione; GTP; Guanine; H2; Hydrogen_peroxide; Hydrogen_sulfide; hepta acylated core oligosaccharide lipid A E coli; hepta acylated KDO 2 lipid A; Hexadecanoate n C160; Hexadecenoate n C161; Hg2; L_Histidine; L_Homoserine; Hexanoate n C60; Hypoxanthine; L_Idonate; L_Isoleucine; IMP; Indole; myo_Inositol; Inosine; Isethionic_acid; KDO 2 lipid IV A; D_Lactate; L_Lactate; Lactose; L_Leucine; cold adapted KDO 2 lipid A; KDO 2 lipid A; L_Lysine; L_Lyxose; D_Malate; L_Malate; Maltose; Maltohexaose; Maltopentaose; Maltotriose; Maltotetraose; D Mannose 6 phosphate; D_Mannose; 2 alpha D Mannosyl D glycerate; Melibiose; D_Methionine; L_Methionine; L methionine R sulfoxide; L Methionine Sulfoxide; myo Inositol hexakisphosphate; S Methyl L methionine; D_Mannitol; methanesulfonate; Nitrous_oxide; Nicotinate; nickel; NMN; Nitrite; Nitrate; Nitric_oxide; O16 antigen x4 core oligosaccharide lipid A; Superoxide_anion; octadecanoate n C180; octadecenoate n C181; octanoate n C80; Ornithine; Orotate; Phenylacetaldehyde; Phenethylamine; L_Phenylalanine; Protoheme; R Pantothenate; Propionate n C30; Propanal; Phenylpropanoate; Phosphonate; L_Proline; L_Prolinylglycine; psicoselysine; O Phospho L serine; Putrescine; Pyruvate; alpha D Ribose 5 phosphate; D_Ribose; L_Rhamnose; D_Sorbitol; D_Serine; L_Serine; Shikimate; sulfur_dioxide; Sulfite; Spermidine; Succinate; Sucrose; sulfoacetate; L_tartrate; Taurine; Thiocyanate; Thiamin; L_Threonine; L Threonine O 3 phosphate; Thymine; Thymidine; trimethylamine; Trimethylamine N oxide; Trehalose; L_Tryptophan; Thiosulfate; tetradecanoate n C140; tetradecenoate n C141; Tyramine; L_Tyrosine; Phosphotyrosine; UDP N acetyl D glucosamine; UDP N acetyl D galactosamine; UDPglucose; UDPgalactose; UDP D glucuronate; UMP; Uracil; Urea; Uridine; L_Valine; Xanthine; Xanthosine 5 phosphate; Xanthosine; D_Xylose; L_Xylulose.
Boundary reactions, extracellular space, both ways: Calcium; Cob I alamin; Chloride; CO2; Co2; Cu2; Fe2; Fe3; D_Glucose; H2O; H; potassium; magnesium; Mn2; Molybdate; Sodium; Ammonium; O2; Phosphate; Sulfate; tungstate; Zinc.